AGORA 1.03 Peptostreptococcus stomatis DSM 17678: Glycerophospholipid metabolism (part 2 of 2)
Organism: Peptostreptococcus stomatis DSM 17678
176 reactions and 20 genes.

reaction | equation | compartment | EC | gene rule | PMID
anteisoheptadecanoyl-CDPdiacylglycerol-serine O-phosphatidyltransferase | CDP-1,2-dianteisoheptadecanoylglycerol (14-methyl-hexadecanoyl, anteiso-C17) + L-serine => CMP + H+ + Phosphatidylserine (14-methyl-hexadecanoyl, anteiso-C17) | cytosol | - | unknown gene | -
anteisoheptadecanoyl-phosphatidylserine decarboxylase | H+ + Phosphatidylserine (14-methyl-hexadecanoyl, anteiso-C17) => CO2 + Phosphatidylethanolamine (14-methyl-hexadecanoyl, anteiso-C17) | cytosol | - | unknown gene | -
anteisoheptadecanoyl-phosphatidic acid phosphatase | H2O + 1,2-dianteisoheptadecanoyl-sn-glycerol 3-phosphate (14-methyl-hexadecanoyl, anteiso-C17) => 1,2-Dianteisoheptadecanoyl-sn-glycerol + phosphate | cytosol | - | - | -
anteisoheptadecanoyl-UDP-glucosyltransferase (monoglucosyl) | 1,2-Dianteisoheptadecanoyl-sn-glycerol + UDPglucose <=> H+ + Monoglucosyl-1,2 dianteisoheptadecanoylglycerol + UDP | cytosol | - | g.2602.peg.378 | -
anteisoheptadecanoyl-UDP-glucosyltransferase (diglucosyl) | Monoglucosyl-1,2 dianteisoheptadecanoylglycerol + UDPglucose <=> Diglucosyl-1,2 dianteisoheptadecanoylglycerol + H+ + UDP | cytosol | - | g.2602.peg.378 | -
anteisoheptadecanoyl-Diacylglycerol kinase | 1,2-Dianteisoheptadecanoyl-sn-glycerol + ATP => ADP + H+ + 1,2-dianteisoheptadecanoyl-sn-glycerol 3-phosphate (14-methyl-hexadecanoyl, anteiso-C17) | cytosol | - | g.2602.peg.1706 | -
isotetradecanoyl-glycerol-3-phosphate O-acyltransferase | Glycerol 3-phosphate + H+ + fa1coa,Iso-C14:0 CoA Isotetradecanoyl-CoA => 1-isotetradecanoyl-sn-glycerol 3-phosphate (12-methyl-tridecanoyl, iso-C14) + CoA | cytosol | - | g.2602.peg.345 and g.2602.peg.736 | -
isotetradecanoyl-1-acylglycerol-3-phosphate O-acyltransferase | 1-isotetradecanoyl-sn-glycerol 3-phosphate (12-methyl-tridecanoyl, iso-C14) + fa1coa,Iso-C14:0 CoA Isotetradecanoyl-CoA => CoA + H+ + 1,2-diisotetradecanoyl-sn-glycerol 3-phosphate (12-methyl-tridecanoyl, iso-C14) | cytosol | - | g.2602.peg.1312 | -
isotetradecanoyl-phosphatidate cytidylyltransferase | CTP + H+ + 1,2-diisotetradecanoyl-sn-glycerol 3-phosphate (12-methyl-tridecanoyl, iso-C14) => CDP-1,2-diisotetradecanoylglycerol (12-methyl-tridecanoyl, iso-C14) + Diphosphate | cytosol | - | g.2602.peg.997 | -
isotetradecanoyl-CDPdiacylglycerolsn-glycerol-3-phosphate 3-phosphatidyltransferase | CDP-1,2-diisotetradecanoylglycerol (12-methyl-tridecanoyl, iso-C14) + Glycerol 3-phosphate => CMP + H+ + Phosphatidylglycerophosphate (12-methyltridecanoyl, iso-C14) | cytosol | - | g.2602.peg.765 | -
isotetradecanoyl-Phosphatidylglycerophosphate phosphohydrolase | H2O + Phosphatidylglycerophosphate (12-methyltridecanoyl, iso-C14) => Phosphatidylglycerol (12-methyltridecanoyl, iso-C14) + phosphate | cytosol | - | g.2602.peg.1734 | -
isopentadecanoyl-glycerol-3-phosphate O-acyltransferase | Glycerol 3-phosphate + H+ + fa3coa,Iso-C15:0 CoA Isopentadecanoyl-CoA => 1-isopentadecanoyl-sn-glycerol 3-phosphate (13-methyl-tetradecanoyl, iso-C15) + CoA | cytosol | - | g.2602.peg.345 and g.2602.peg.736 | -
isopentadecanoyl-1-acylglycerol-3-phosphate O-acyltransferase | 1-isopentadecanoyl-sn-glycerol 3-phosphate (13-methyl-tetradecanoyl, iso-C15) + fa3coa,Iso-C15:0 CoA Isopentadecanoyl-CoA => CoA + H+ + 1,2-diisopentadecanoyl-sn-glycerol 3-phosphate (13-methyl-tetradecanoyl, iso-C15) | cytosol | - | g.2602.peg.1312 | -
isopentadecanoyl-phosphatidate cytidylyltransferase | CTP + H+ + 1,2-diisopentadecanoyl-sn-glycerol 3-phosphate (13-methyl-tetradecanoyl, iso-C15) => CDP-1,2-diisopentadecanoylglycerol (13-methyl-tetradecanoyl, iso-C15) + Diphosphate | cytosol | - | g.2602.peg.997 | -
isopentadecanoyl-CDPdiacylglycerolsn-glycerol-3-phosphate 3-phosphatidyltransferase | CDP-1,2-diisopentadecanoylglycerol (13-methyl-tetradecanoyl, iso-C15) + Glycerol 3-phosphate => CMP + H+ + Phosphatidylglycerophosphate (13-methyltetradecanoyl, iso-C15) | cytosol | - | g.2602.peg.765 | -
isopentadecanoyl-Phosphatidylglycerophosphate phosphohydrolase | H2O + Phosphatidylglycerophosphate (13-methyltetradecanoyl, iso-C15) => Phosphatidylglycerol (13-methyltetradecanoyl, iso-C15) + phosphate | cytosol | - | g.2602.peg.1734 | -
isohexadecanoyl-glycerol-3-phosphate O-acyltransferase | Glycerol 3-phosphate + H+ + fa6coa,Iso-C16:0 CoA Isohexadecanoyl-CoA => 1-isohexadecanoyl-sn-glycerol 3-phosphate (14-methyl-pentadecanoyl, iso-C16) + CoA | cytosol | - | g.2602.peg.736 and g.2602.peg.345 | -
isohexadecanoyl-1-acylglycerol-3-phosphate O-acyltransferase | 1-isohexadecanoyl-sn-glycerol 3-phosphate (14-methyl-pentadecanoyl, iso-C16) + fa6coa,Iso-C16:0 CoA Isohexadecanoyl-CoA => CoA + H+ + 1,2-diisohexadecanoyl-sn-glycerol 3-phosphate (14-methyl-pentadecanoyl, iso-C16) | cytosol | - | g.2602.peg.1312 | -
isohexadecanoyl-phosphatidate cytidylyltransferase | CTP + H+ + 1,2-diisohexadecanoyl-sn-glycerol 3-phosphate (14-methyl-pentadecanoyl, iso-C16) => CDP-1,2-diisohexadecanoylglycerol (14-methyl-pentadecanoyl, iso-C16) + Diphosphate | cytosol | - | g.2602.peg.997 | -
isohexadecanoyl-CDPdiacylglycerolsn-glycerol-3-phosphate 3-phosphatidyltransferase | CDP-1,2-diisohexadecanoylglycerol (14-methyl-pentadecanoyl, iso-C16) + Glycerol 3-phosphate => CMP + H+ + Phosphatidylglycerophosphate (14-methylpentadecanoyl, iso-C16) | cytosol | - | g.2602.peg.765 | -
isohexadecanoyl-Phosphatidylglycerophosphate phosphohydrolase | H2O + Phosphatidylglycerophosphate (14-methylpentadecanoyl, iso-C16) => Phosphatidylglycerol (14-methylpentadecanoyl, iso-C16) + phosphate | cytosol | - | g.2602.peg.1734 | -
isoheptadecanoyl-glycerol-3-phosphate O-acyltransferase | Glycerol 3-phosphate + fa11coa, Iso-C17:0 CoA Isoheptadecanoyl-CoA => 1-isoheptadecanoyl-sn-glycerol 3-phosphate (15-methyl-hexadecanoyl, iso-C17) + CoA | cytosol | - | g.2602.peg.736 and g.2602.peg.345 | -
isoheptadecanoyl-1-acylglycerol-3-phosphate O-acyltransferase | 1-isoheptadecanoyl-sn-glycerol 3-phosphate (15-methyl-hexadecanoyl, iso-C17) + fa11coa, Iso-C17:0 CoA Isoheptadecanoyl-CoA => CoA + 1,2-diisoheptadecanoyl-sn-glycerol 3-phosphate (15-methyl-hexadecanoyl, iso-C17) | cytosol | - | g.2602.peg.1312 | -
isoheptadecanoyl-phosphatidate cytidylyltransferase | CTP + H+ + 1,2-diisoheptadecanoyl-sn-glycerol 3-phosphate (15-methyl-hexadecanoyl, iso-C17) => CDP-1,2-diisoheptadecanoylglycerol (15-methyl-hexadecanoyl, iso-C17) + Diphosphate | cytosol | - | g.2602.peg.997 | -
isoheptadecanoyl-CDPdiacylglycerolsn-glycerol-3-phosphate 3-phosphatidyltransferase | CDP-1,2-diisoheptadecanoylglycerol (15-methyl-hexadecanoyl, iso-C17) + Glycerol 3-phosphate => CMP + H+ + Phosphatidylglycerophosphate (15-methyl-hexadecanoyl, iso-C17) | cytosol | - | g.2602.peg.765 | -
isoheptadecanoyl-Phosphatidylglycerophosphate phosphohydrolase | H2O + Phosphatidylglycerophosphate (15-methyl-hexadecanoyl, iso-C17) => Phosphatidylglycerol (15-methyl-hexadecanoyl, iso-C17) + phosphate | cytosol | - | g.2602.peg.1734 | -
isoheptadecanoyl-CDPdiacylglycerol-serine O-phosphatidyltransferase | CDP-1,2-diisoheptadecanoylglycerol (15-methyl-hexadecanoyl, iso-C17) + L-serine => CMP + H+ + Phosphatidylserine (15-methyl-hexadecanoyl, iso-C17) | cytosol | - | unknown gene | -
isoheptadecanoyl-phosphatidylserine decarboxylase | H+ + Phosphatidylserine (15-methyl-hexadecanoyl, iso-C17) => CO2 + Phosphatidylethanolamine (15-methyl-hexadecanoyl, iso-C17) | cytosol | - | unknown gene | -
isoheptadecanoyl-phosphatidic acid phosphatase | H2O + 1,2-diisoheptadecanoyl-sn-glycerol 3-phosphate (15-methyl-hexadecanoyl, iso-C17) => 1,2-Diisoheptadecanoyl-sn-glycerol + phosphate | cytosol | - | - | -
isoheptadecanoyl-Diacylglycerol kinase | 1,2-Diisoheptadecanoyl-sn-glycerol + ATP => ADP + H+ + 1,2-diisoheptadecanoyl-sn-glycerol 3-phosphate (15-methyl-hexadecanoyl, iso-C17) | cytosol | - | g.2602.peg.1706 | -
glycerol-3-phosphate cytidylyltransferase | CTP + Glycerol 3-phosphate + H+ => CDPglycerol + Diphosphate | cytosol | 2.7.7.39 | unknown gene | -
Phosphatidylserine syntase (n-C14:0) | CDP-1,2-ditetradecanoylglycerol + L-serine => CMP + H+ + phosphatidylserine (ditetradecanoyl, n-C14:0) | cytosol | - | - | -
Phosphatidylserine decarboxylase (n-C14:0) | H+ + phosphatidylserine (ditetradecanoyl, n-C14:0) => CO2 + phosphatidylethanolamine (ditetradecanoyl, n-C14:0) | cytosol | - | - | -
anteisopentadecanoyl-UDP-glucosyltransferase (monoglucosyl) | 1,2-Dianteisopentadecanoyl-sn-glycerol + UDPglucose <=> H+ + Monoglucosyl-1,2 dianteisopentadecanoylglycerol + UDP | cytosol | - | g.2602.peg.378 | -
anteisopentadecanoyl-UDP-glucosyltransferase (diglucosyl) | Monoglucosyl-1,2 dianteisopentadecanoylglycerol + UDPglucose <=> Diglucosyl-1,2 dianteisopentadecanoylglycerol + H+ + UDP | cytosol | - | g.2602.peg.378 | -
apolipoprotein N acyl transferase | Acetyl-CoA + H2O + 2,3,4,5-Tetrahydrodipicolinate <=> N Acetyl L 2 amino 6 oxopimelate + CoA | cytosol | - | g.2602.peg.1236 | -
diacylglycerol kinase (n-C12:0) | 1,2-Diacyl-sn-glycerol (didodecanoyl, n-C12:0) + ATP => ADP + H+ + 1,2-didodecanoyl-sn-glycerol 3-phosphate | cytosol | - | g.2602.peg.1706 | -
diacylglycerol kinase (n-C14:0) | 1,2-Diacyl-sn-glycerol (ditetradecanoyl, n-C14:0) + ATP => ADP + H+ + 1,2-ditetradecanoyl-sn-glycerol 3-phosphate | cytosol | - | g.2602.peg.1706 | -
diacylglycerol kinase (n-C14:1) | 1,2-Diacyl-sn-glycerol (ditetradec-7-enoyl, n-C14:1) + ATP => ADP + H+ + 1,2-ditetradec-7-enoyl-sn-glycerol 3-phosphate | cytosol | - | g.2602.peg.1706 | -
diacylglycerol kinase (n-C16:0) | 1,2-Diacyl-sn-glycerol (dihexadecanoyl, n-C16:0) + ATP => ADP + H+ + 1,2-dihexadecanoyl-sn-glycerol 3-phosphate | cytosol | 2.7.1.107 | g.2602.peg.1706 | -
diacylglycerol kinase (n-C16:1) | 1,2-Diacyl-sn-glycerol (dihexadec-9-enoyl, n-C16:1) + ATP => ADP + H+ + 1,2-dihexadec-9-enoyl-sn-glycerol 3-phosphate | cytosol | - | g.2602.peg.1706 | -
diacylglycerol kinase (n-C18:1) | 1,2-Diacyl-sn-glycerol (dioctadec-11-enoyl, n-C18:1) + ATP => ADP + H+ + 1,2-dioctadec-11-enoyl-sn-glycerol 3-phosphate | cytosol | - | g.2602.peg.1706 | -
Glycerophosphodiester Phosphodiesterase (Glycerophosphocholine) | sn-Glycero-3-phosphocholine + H2O => Choline + Glycerol 3-phosphate + H+ | cytosol | 3.1.4.2, 3.1.4.46 | g.2602.peg.331 or g.2602.peg.1729 | -
anteisopentadecanoyl-Diacylglycerol kinase | 1,2-Dianteisopentadecanoyl-sn-glycerol + ATP => ADP + H+ + 1,2-dianteisopentadecanoyl-sn-glycerol 3-phosphate (12-methyl-tetradecanoyl, anteiso-C15) | cytosol | - | g.2602.peg.1706 | -
isohexadecanoyl-Diacylglycerol kinase | 1,2-Diisohexadecanoyl-sn-glycerol + ATP => ADP + H+ + 1,2-diisohexadecanoyl-sn-glycerol 3-phosphate (14-methyl-pentadecanoyl, iso-C16) | cytosol | - | g.2602.peg.1706 | -
isopentadecanoyl-Diacylglycerol kinase | 1,2-Diisopentadecanoyl-sn-glycerol + ATP => ADP + H+ + 1,2-diisopentadecanoyl-sn-glycerol 3-phosphate (13-methyl-tetradecanoyl, iso-C15) | cytosol | - | g.2602.peg.1706 | -
isotetradecanoyl-Diacylglycerol kinase | 1,2-Diisotetradecanoyl-sn-glycerol + ATP => ADP + H+ + 1,2-diisotetradecanoyl-sn-glycerol 3-phosphate (12-methyl-tridecanoyl, iso-C14) | cytosol | - | g.2602.peg.1706 | -
Lysophospholipase L1 (2-acylglycerophosphoethanolamine, n-C12:0) | 1-Acyl-sn-glycero-3-phosphoethanolamine (n-C12:0) + H2O => laurate + sn-Glycero-3-phosphoethanolamine + H+ | cytosol | - | g.2602.peg.1261 | -
Glycerophosphodiester phosphodiesterase (Glycerophosphoethanolamine) | sn-Glycero-3-phosphoethanolamine + H2O => Ethanolamine + Glycerol 3-phosphate + H+ | cytosol | 3.1.4.2, 3.1.4.46 | g.2602.peg.1729 or g.2602.peg.331 | -
Lysophospholipase L1 (2-acylglycerophosphoethanolamine, n-C14:0) | 1-Acyl-sn-glycero-3-phosphoethanolamine (n-C14:0) + H2O => sn-Glycero-3-phosphoethanolamine + H+ + tetradecanoate (n-C14:0) | cytosol | - | g.2602.peg.1261 | -
Lysophospholipase L1 (2-acylglycerophosphoethanolamine, n-C14:1) | 1-Acyl-sn-glycero-3-phosphoethanolamine (n-C14:1) + H2O => sn-Glycero-3-phosphoethanolamine + H+ + tetradecenoate (n-C14:1) | cytosol | - | g.2602.peg.1261 | -
Lysophospholipase L1 (2-acylglycerophosphoethanolamine, n-C16:0) | 1-Acyl-sn-glycero-3-phosphoethanolamine (n-C16:0) + H2O => sn-Glycero-3-phosphoethanolamine + H+ + Hexadecanoate (n-C16:0) | cytosol | - | g.2602.peg.1261 | -
Lysophospholipase L1 (2-acylglycerophosphoethanolamine, n-C16:1) | 1-Acyl-sn-glycero-3-phosphoethanolamine (n-C16:1) + H2O => sn-Glycero-3-phosphoethanolamine + H+ + Hexadecenoate (n-C16:1) | cytosol | - | g.2602.peg.1261 | -
Lysophospholipase L1 (2-acylglycerophosphoethanolamine, n-C18:0) | 1-Acyl-sn-glycero-3-phosphoethanolamine (n-C18:0) + H2O => sn-Glycero-3-phosphoethanolamine + H+ + octadecanoate (n-C18:0) | cytosol | - | g.2602.peg.1261 | -
Lysophospholipase L1 (2-acylglycerophosphoethanolamine, n-C18:1) | 1-Acyl-sn-glycero-3-phosphoethanolamine (n-C18:1) + H2O => sn-Glycero-3-phosphoethanolamine + H+ + octadecenoate (n-C18:1) | cytosol | - | g.2602.peg.1261 | -
Lysophospholipase L1 (2-acylglycerophosphoglycerol, n-C12:0) | 1-Acyl-sn-glycero-3-phosphoglycerol (n-C12:0) + H2O => laurate + Glycerophosphoglycerol + H+ | cytosol | - | g.2602.peg.1261 | -
Glycerophosphodiester phosphodiesterase (Glycerophosphoglycerol) | Glycerophosphoglycerol + H2O => Glycerol 3-phosphate + Glycerol + H+ | cytosol | 3.1.4.46 | g.2602.peg.331 or g.2602.peg.1729 | -
Lysophospholipase L1 (2-acylglycerophosphoglycerol, n-C14:0) | 1-Acyl-sn-glycero-3-phosphoglycerol (n-C14:0) + H2O => Glycerophosphoglycerol + H+ + tetradecanoate (n-C14:0) | cytosol | - | g.2602.peg.1261 | -
Lysophospholipase L1 (2-acylglycerophosphoglycerol, n-C14:1) | 1-Acyl-sn-glycero-3-phosphoglycerol (n-C14:1) + H2O => Glycerophosphoglycerol + H+ + tetradecenoate (n-C14:1) | cytosol | - | g.2602.peg.1261 | -
Lysophospholipase L1 (2-acylglycerophosphoglycerol, n-C16:0) | 1-Acyl-sn-glycero-3-phosphoglycerol (n-C16:0) + H2O => Glycerophosphoglycerol + H+ + Hexadecanoate (n-C16:0) | cytosol | - | g.2602.peg.1261 | -
Lysophospholipase L1 (2-acylglycerophosphoglycerol, n-C16:1) | 1-Acyl-sn-glycero-3-phosphoglycerol (n-C16:1) + H2O => Glycerophosphoglycerol + H+ + Hexadecenoate (n-C16:1) | cytosol | - | g.2602.peg.1261 | -
Lysophospholipase L1 (2-acylglycerophosphoglycerol, n-C18:0) | 1-Acyl-sn-glycero-3-phosphoglycerol (n-C18:0) + H2O => Glycerophosphoglycerol + H+ + octadecanoate (n-C18:0) | cytosol | - | g.2602.peg.1261 | -
Lysophospholipase L1 (2-acylglycerophosphoglycerol, n-C18:1) | 1-Acyl-sn-glycero-3-phosphoglycerol (n-C18:1) + H2O => Glycerophosphoglycerol + H+ + octadecenoate (n-C18:1) | cytosol | - | g.2602.peg.1261 | -
Lysophospholipase L2 (2-acylglycerophosphotidate, n-C12:0) | 2-dodecanoyl-sn-glycerol 3-phosphate + H2O => laurate + Glycerol 3-phosphate + 2 H+ | cytosol | 3.1.1.5 | g.2602.peg.1261 | -
Lysophospholipase L2 (2-acylglycerophosphotidate, n-C14:0) | 2-tetradecanoyl-sn-glycerol 3-phosphate + H2O => Glycerol 3-phosphate + 2 H+ + tetradecanoate (n-C14:0) | cytosol | 3.1.1.5 | g.2602.peg.1261 | -
Lysophospholipase L2 (2-acylglycerophosphotidate, n-C14:1) | 2-tetradec-7-enoyl-sn-glycerol 3-phosphate + H2O => Glycerol 3-phosphate + 2 H+ + tetradecenoate (n-C14:1) | cytosol | 3.1.1.5 | g.2602.peg.1261 | -
Lysophospholipase L2 (2-acylglycerophosphotidate, n-C16:0) | 2-hexadecanoyl-sn-glycerol 3-phosphate + H2O => Glycerol 3-phosphate + 2 H+ + Hexadecanoate (n-C16:0) | cytosol | 3.1.1.5 | g.2602.peg.1261 | -
Lysophospholipase L2 (2-acylglycerophosphotidate, n-C16:1) | 2-hexadec-9-enoyl-sn-glycerol 3-phosphate + H2O => Glycerol 3-phosphate + 2 H+ + Hexadecenoate (n-C16:1) | cytosol | - | g.2602.peg.1261 | -
Lysophospholipase L2 (2-acylglycerophosphotidate, n-C18:0) | 2-octadecanoyl-sn-glycerol 3-phosphate + H2O => Glycerol 3-phosphate + 2 H+ + octadecanoate (n-C18:0) | cytosol | 3.1.1.5 | g.2602.peg.1261 | -
Lysophospholipase L2 (2-acylglycerophosphotidate, n-C18:1) | 2-octadec-11-enoyl-sn-glycerol 3-phosphate + H2O => Glycerol 3-phosphate + 2 H+ + octadecenoate (n-C18:1) | cytosol | - | g.2602.peg.1261 | -
Lysophospholipase L2 (2-acylglycerophosphoethanolamine, n-C12:0) | 2-Acyl-sn-glycero-3-phosphoethanolamine (n-C12:0) + H2O => laurate + sn-Glycero-3-phosphoethanolamine + H+ | cytosol | - | g.2602.peg.1261 | -
Lysophospholipase L2 (2-acylglycerophosphoethanolamine, n-C14:0) | 2-Acyl-sn-glycero-3-phosphoethanolamine (n-C14:0) + H2O => sn-Glycero-3-phosphoethanolamine + H+ + tetradecanoate (n-C14:0) | cytosol | - | g.2602.peg.1261 | -
Lysophospholipase L2 (2-acylglycerophosphoethanolamine, n-C14:1) | 2-Acyl-sn-glycero-3-phosphoethanolamine (n-C14:1) + H2O => sn-Glycero-3-phosphoethanolamine + H+ + tetradecenoate (n-C14:1) | cytosol | - | g.2602.peg.1261 | -
Lysophospholipase L2 (2-acylglycerophosphoethanolamine, n-C16:0) | 2-Acyl-sn-glycero-3-phosphoethanolamine (n-C16:0) + H2O => sn-Glycero-3-phosphoethanolamine + H+ + Hexadecanoate (n-C16:0) | cytosol | 3.1.1.5 | g.2602.peg.1261 | -
Lysophospholipase L2 (2-acylglycerophosphoethanolamine, n-C16:1) | 2-Acyl-sn-glycero-3-phosphoethanolamine (n-C16:1) + H2O => sn-Glycero-3-phosphoethanolamine + H+ + Hexadecenoate (n-C16:1) | cytosol | - | g.2602.peg.1261 | -
Lysophospholipase L2 (2-acylglycerophosphoethanolamine, n-C18:0) | 2-Acyl-sn-glycero-3-phosphoethanolamine (n-C18:0) + H2O => sn-Glycero-3-phosphoethanolamine + H+ + octadecanoate (n-C18:0) | cytosol | 3.1.1.5 | g.2602.peg.1261 | -
Lysophospholipase L2 (2-acylglycerophosphoethanolamine, n-C18:1) | 2-Acyl-sn-glycero-3-phosphoethanolamine (n-C18:1) + H2O => sn-Glycero-3-phosphoethanolamine + H+ + octadecenoate (n-C18:1) | cytosol | - | g.2602.peg.1261 | -
Lysophospholipase L2 (2-acylglycerophosphoglycerol, n-C12:0) | 2-Acyl-sn-glycero-3-phosphoglycerol (n-C12:0) + H2O => laurate + Glycerophosphoglycerol + H+ | cytosol | - | g.2602.peg.1261 | -
Lysophospholipase L2 (2-acylglycerophosphoglycerol, n-C14:0) | 2-Acyl-sn-glycero-3-phosphoglycerol (n-C14:0) + H2O => Glycerophosphoglycerol + H+ + tetradecanoate (n-C14:0) | cytosol | - | g.2602.peg.1261 | -
Lysophospholipase L2 (2-acylglycerophosphoglycerol, n-C14:1) | 2-Acyl-sn-glycero-3-phosphoglycerol (n-C14:1) + H2O => Glycerophosphoglycerol + H+ + tetradecenoate (n-C14:1) | cytosol | - | g.2602.peg.1261 | -
Lysophospholipase L2 (2-acylglycerophosphoglycerol, n-C16:0) | 2-Acyl-sn-glycero-3-phosphoglycerol (n-C16:0) + H2O => Glycerophosphoglycerol + H+ + Hexadecanoate (n-C16:0) | cytosol | - | g.2602.peg.1261 | -
Lysophospholipase L2 (2-acylglycerophosphoglycerol, n-C16:1) | 2-Acyl-sn-glycero-3-phosphoglycerol (n-C16:1) + H2O => Glycerophosphoglycerol + H+ + Hexadecenoate (n-C16:1) | cytosol | - | g.2602.peg.1261 | -
Lysophospholipase L2 (2-acylglycerophosphoglycerol, n-C18:0) | 2-Acyl-sn-glycero-3-phosphoglycerol (n-C18:0) + H2O => Glycerophosphoglycerol + H+ + octadecanoate (n-C18:0) | cytosol | - | g.2602.peg.1261 | -
Lysophospholipase L2 (2-acylglycerophosphoglycerol, n-C18:1) | 2-Acyl-sn-glycero-3-phosphoglycerol (n-C18:1) + H2O => Glycerophosphoglycerol + H+ + octadecenoate (n-C18:1) | cytosol | - | g.2602.peg.1261 | -
Phosphoethanolamine Cytidyltransferase | CTP + O-phosphonatoethanaminium(1-) + H+ => CDP-ethanolamine(1-) + Diphosphate | cytosol | 2.7.7.14 | g.2602.peg.1062 | -